OptFlux repository model iMM904: Exchange and demand reactions
Organism: Saccharomyces cerevisiae S288C
164 reactions.

Boundary reactions, extra_organism, leaves the system: 1 3 beta D Glucan; 2 Hydroxybutyrate; 2 methylbutyl acetate; 2 methylbutyraldehyde; 2 methyl 1 butanol; 2 methylpropanal; 2 phenylethanol; 3 Carboxy 3 hydroxy 4 methylpentanoate; 3 Methylbutanal; S 3 Methyl 2 oxopentanoate; 4 Aminobutanoate; 4 Aminobenzoate; 5 Amino 4 oxopentanoate; 8 Amino 7 oxononanoate; N N bisformyl dityrosine; L Arabinitol; Acetate; Acetaldehyde; Acetic ester; Adenine; Adenosine; 2 Oxoglutarate; L Alanine; Allantoin; Allantoate; S Adenosyl L methionine; D Arabinose; L Arabinose; L Arginine; L Asparagine; L Aspartate; R R 2 3 Butanediol; Biotin; Choline; Citrate; CO2; L Carnitine; Cytosine; L Cysteine; Cytidine; Deoxyadenosine; 7 8 Diaminononanoate; Decanoate n C100; Deoxycytidine; Dodecanoate n C120; Deoxyguanosine; Deoxyinosine; dTTP; Deoxyuridine; episterol; episterol ester yeast specific; Ergosterol; ergosterol ester yeast specific; Ethanolamine; Ethanol; fecosterol; fecosterol ester yeast specific; FMN; Formate; D Fructose; Fumarate; sn Glycero 3 phosphocholine; sn Glycero 3 phospho 1 inositol; D Galactose; D Galacturonate; D Glucosamine 6 phosphate; Glycolaldehyde; L Glutamine; L Glutamate; Glyoxylate; Glycine; Glycerol; Guanosine; Oxidized glutathione; Reduced glutathione; Guanine; Hexadecanoate n C160; Hexadecenoate n C161; hexacosanoate n C260; L Histidine; Hypoxanthine; isoamyl acetate; Isoamyl alcohol; isobutyl acetate; isobutyl alcohol; Indole 3 acetaldehyde; L Isoleucine; Indole 3 ethanol; myo Inositol; Inosine; D Lactate; L Lactate; Lanosterol; lanosterol ester yeast specific; L Leucine; L Lysine; L Malate; Maltose; D Mannose; Melibiose; L Methionine; S Methyl L methionine; Nicotinate; Nicotinamide adenine dinucleotide phosphate; NMN; Oxaloacetate; octadecanoate n C180; octadecenoate n C181; octadecadienoate n C182; Ornithine; Phenylacetaldehyde; Adenosine 3 5 bisphosphate; Phosphatidylcholine yeast specific; Pectin; peptide; L Phenylalanine; Phenethyl acetate; R Pantothenate; L Proline; phosphatidyl 1D myo inositol yeast specific; Putrescine; Pyruvate; D Ribose; Riboflavin; D Sorbitol; L Sorbitol; L Serine; Sulfite; Spermidine; Spermine; L Sorbose; Succinate; Sucrose; Taurine; Thiamin; Thiamin monophosphate; Thiamine diphosphate; L Threonine; Thymine; Thymidine; Trehalose; L Tryptophan; tetradecanoate n C140; L Tyrosine; Uracil; Urea; Uridine; L Valine; Xanthine; Xanthosine.

Boundary reactions, extra_organism, leaves the system: D Xylose; Xylitol; zymosterol; zymosterol ester yeast specific.

Boundary reactions, extra_organism, both ways: Fe2; D Glucose; H2O; H; potassium; Sodium; Ammonium; O2; Phosphate; Sulfate.